ME_matrix_GlcAer_WT (opencobra/cobratoolbox): Reactions with no subsystem (part 67 of 494)
Organism: an organism or community that the file does not name
61636 reactions.

- 386 H2O + rib_70_elo1_b0728_1_cplx -> 386 EF-G.GDP + 386 EF-Tu.GDP + 37 ala1_tRNA + 10 ala2_tRNA + 17 arg1_tRNA + 16 asn1_tRNA + 21 asp1_tRNA + 5 cysT_tRNA + fmet_tRNA + 14 gln1_tRNA + 3 gln2_tRNA + 28 glu1_tRNA + 41 gly1_tRNA + glyT_tRNA + glyU_tRNA + 772 H+ + 5 hisR_tRNA + 23 ile1_tRNA + 28 leu1_tRNA + leu2_tRNA + 7 leuU_tRNA + 2 leuZ_tRNA + 23 lys1_tRNA + 7 met1_tRNA + 1935 mg2 + 11 phe1_tRNA + 772 Phosphate + 12 pro1_tRNA + pro2_tRNA + proM_tRNA + rib_70_elo2_b0728_1_cplx + 2 ser1_tRNA + ser2_tRNA + ser3_tRNA + serT_tRNA + 3 serV_tRNA + 7 thr1_tRNA + 4 thr2_tRNA + 3 thr3_tRNA + thrU_tRNA + 3 trpT_tRNA + 7 tyr1_tRNA + 17 val1_tRNA + 3 val2_tRNA + 18 val3_tRNA. tl_elo_b0728_1_rib2, no gene assigned.
- 8514 EF-G.GTP + 814 EF-Tu.GTP.ala1-tRNA + 220 EF-Tu.GTP.ala2-tRNA + 374 EF-Tu.GTP.arg1-tRNA + 352 EF-Tu.GTP.asn1-tRNA + 462 EF-Tu.GTP.asp1-tRNA + 110 EF-Tu.GTP.cysT-tRNA + 308 EF-Tu.GTP.gln1-tRNA + 66 EF-Tu.GTP.gln2-tRNA + 616 EF-Tu.GTP.glu1-tRNA + 902 EF-Tu.GTP.gly1-tRNA + 22 EF-Tu.GTP.glyT-tRNA + 22 EF-Tu.GTP.glyU-tRNA + 110 EF-Tu.GTP.hisR-tRNA + 506 EF-Tu.GTP.ile1-tRNA + 616 EF-Tu.GTP.leu1-tRNA + 22 EF-Tu.GTP.leu2-tRNA + 154 EF-Tu.GTP.leuU-tRNA + 44 EF-Tu.GTP.leuZ-tRNA + 528 EF-Tu.GTP.lys1-tRNA + 154 EF-Tu.GTP.met1-tRNA + 242 EF-Tu.GTP.phe1-tRNA + 264 EF-Tu.GTP.pro1-tRNA + 22 EF-Tu.GTP.pro2-tRNA + 22 EF-Tu.GTP.proM-tRNA + 44 EF-Tu.GTP.ser1-tRNA + 22 EF-Tu.GTP.ser2-tRNA + 22 EF-Tu.GTP.ser3-tRNA + 22 EF-Tu.GTP.serT-tRNA + 66 EF-Tu.GTP.serV-tRNA + 154 EF-Tu.GTP.thr1-tRNA + 88 EF-Tu.GTP.thr2-tRNA + 66 EF-Tu.GTP.thr3-tRNA + 22 EF-Tu.GTP.thrU-tRNA + 66 EF-Tu.GTP.trpT-tRNA + 154 EF-Tu.GTP.tyr1-tRNA + 374 EF-Tu.GTP.val1-tRNA + 66 EF-Tu.GTP.val2-tRNA + 396 EF-Tu.GTP.val3-tRNA + 42570 mg2 + rib_ini_b0728_22 -> rib_70_elo1_b0728_22_cplx. tl_elo_b0728_22_rib1, no gene assigned.
- 8492 H2O + rib_70_elo1_b0728_22_cplx -> 8492 EF-G.GDP + 8492 EF-Tu.GDP + 814 ala1_tRNA + 220 ala2_tRNA + 374 arg1_tRNA + 352 asn1_tRNA + 462 asp1_tRNA + 110 cysT_tRNA + 22 fmet_tRNA + 308 gln1_tRNA + 66 gln2_tRNA + 616 glu1_tRNA + 902 gly1_tRNA + 22 glyT_tRNA + 22 glyU_tRNA + 16984 H+ + 110 hisR_tRNA + 506 ile1_tRNA + 616 leu1_tRNA + 22 leu2_tRNA + 154 leuU_tRNA + 44 leuZ_tRNA + 506 lys1_tRNA + 154 met1_tRNA + 42570 mg2 + 242 phe1_tRNA + 16984 Phosphate + 264 pro1_tRNA + 22 pro2_tRNA + 22 proM_tRNA + rib_70_elo2_b0728_22_cplx + 44 ser1_tRNA + 22 ser2_tRNA + 22 ser3_tRNA + 22 serT_tRNA + 66 serV_tRNA + 154 thr1_tRNA + 88 thr2_tRNA + 66 thr3_tRNA + 22 thrU_tRNA + 66 trpT_tRNA + 154 tyr1_tRNA + 374 val1_tRNA + 66 val2_tRNA + 396 val3_tRNA. tl_elo_b0728_22_rib2, no gene assigned.
- 4896 EF-G.GTP + 374 EF-Tu.GTP.ala1-tRNA + 119 EF-Tu.GTP.ala2-tRNA + 85 EF-Tu.GTP.arg1-tRNA + 68 EF-Tu.GTP.asn1-tRNA + 187 EF-Tu.GTP.asp1-tRNA + 85 EF-Tu.GTP.cysT-tRNA + 119 EF-Tu.GTP.gln1-tRNA + 306 EF-Tu.GTP.glu1-tRNA + 646 EF-Tu.GTP.gly1-tRNA + 51 EF-Tu.GTP.glyU-tRNA + 102 EF-Tu.GTP.hisR-tRNA + 510 EF-Tu.GTP.ile1-tRNA + 187 EF-Tu.GTP.leu1-tRNA + 34 EF-Tu.GTP.leuU-tRNA + 17 EF-Tu.GTP.leuZ-tRNA + 374 EF-Tu.GTP.lys1-tRNA + 102 EF-Tu.GTP.met1-tRNA + 136 EF-Tu.GTP.phe1-tRNA + 170 EF-Tu.GTP.pro1-tRNA + 17 EF-Tu.GTP.pro2-tRNA + 68 EF-Tu.GTP.proM-tRNA + 68 EF-Tu.GTP.ser1-tRNA + 34 EF-Tu.GTP.ser2-tRNA + 17 EF-Tu.GTP.ser3-tRNA + 17 EF-Tu.GTP.serT-tRNA + 51 EF-Tu.GTP.serV-tRNA + 255 EF-Tu.GTP.thr1-tRNA + 136 EF-Tu.GTP.thr2-tRNA + 34 EF-Tu.GTP.thr3-tRNA + 17 EF-Tu.GTP.thrU-tRNA + 102 EF-Tu.GTP.tyr1-tRNA + 187 EF-Tu.GTP.val1-tRNA + 17 EF-Tu.GTP.val2-tRNA + 204 EF-Tu.GTP.val3-tRNA + 24480 mg2 + rib_ini_b0729_17 -> rib_70_elo1_b0729_17_cplx. tl_elo_b0729_17_rib1, no gene assigned.
- 4879 H2O + rib_70_elo1_b0729_17_cplx -> 4879 EF-G.GDP + 4879 EF-Tu.GDP + 374 ala1_tRNA + 119 ala2_tRNA + 85 arg1_tRNA + 68 asn1_tRNA + 187 asp1_tRNA + 85 cysT_tRNA + 17 fmet_tRNA + 119 gln1_tRNA + 306 glu1_tRNA + 646 gly1_tRNA + 51 glyU_tRNA + 9758 H+ + 102 hisR_tRNA + 510 ile1_tRNA + 187 leu1_tRNA + 34 leuU_tRNA + 17 leuZ_tRNA + 357 lys1_tRNA + 102 met1_tRNA + 24480 mg2 + 136 phe1_tRNA + 9758 Phosphate + 170 pro1_tRNA + 17 pro2_tRNA + 68 proM_tRNA + rib_70_elo2_b0729_17_cplx + 68 ser1_tRNA + 34 ser2_tRNA + 17 ser3_tRNA + 17 serT_tRNA + 51 serV_tRNA + 255 thr1_tRNA + 136 thr2_tRNA + 34 thr3_tRNA + 17 thrU_tRNA + 102 tyr1_tRNA + 187 val1_tRNA + 17 val2_tRNA + 204 val3_tRNA. tl_elo_b0729_17_rib2, no gene assigned.
- 288 EF-G.GTP + 22 EF-Tu.GTP.ala1-tRNA + 7 EF-Tu.GTP.ala2-tRNA + 5 EF-Tu.GTP.arg1-tRNA + 4 EF-Tu.GTP.asn1-tRNA + 11 EF-Tu.GTP.asp1-tRNA + 5 EF-Tu.GTP.cysT-tRNA + 7 EF-Tu.GTP.gln1-tRNA + 18 EF-Tu.GTP.glu1-tRNA + 38 EF-Tu.GTP.gly1-tRNA + 3 EF-Tu.GTP.glyU-tRNA + 6 EF-Tu.GTP.hisR-tRNA + 30 EF-Tu.GTP.ile1-tRNA + 11 EF-Tu.GTP.leu1-tRNA + 2 EF-Tu.GTP.leuU-tRNA + EF-Tu.GTP.leuZ-tRNA + 22 EF-Tu.GTP.lys1-tRNA + 6 EF-Tu.GTP.met1-tRNA + 8 EF-Tu.GTP.phe1-tRNA + 10 EF-Tu.GTP.pro1-tRNA + EF-Tu.GTP.pro2-tRNA + 4 EF-Tu.GTP.proM-tRNA + 4 EF-Tu.GTP.ser1-tRNA + 2 EF-Tu.GTP.ser2-tRNA + EF-Tu.GTP.ser3-tRNA + EF-Tu.GTP.serT-tRNA + 3 EF-Tu.GTP.serV-tRNA + 15 EF-Tu.GTP.thr1-tRNA + 8 EF-Tu.GTP.thr2-tRNA + 2 EF-Tu.GTP.thr3-tRNA + EF-Tu.GTP.thrU-tRNA + 6 EF-Tu.GTP.tyr1-tRNA + 11 EF-Tu.GTP.val1-tRNA + EF-Tu.GTP.val2-tRNA + 12 EF-Tu.GTP.val3-tRNA + 1440 mg2 + rib_ini_b0729_1 -> rib_70_elo1_b0729_1_cplx. tl_elo_b0729_1_rib1, no gene assigned.
- 287 H2O + rib_70_elo1_b0729_1_cplx -> 287 EF-G.GDP + 287 EF-Tu.GDP + 22 ala1_tRNA + 7 ala2_tRNA + 5 arg1_tRNA + 4 asn1_tRNA + 11 asp1_tRNA + 5 cysT_tRNA + fmet_tRNA + 7 gln1_tRNA + 18 glu1_tRNA + 38 gly1_tRNA + 3 glyU_tRNA + 574 H+ + 6 hisR_tRNA + 30 ile1_tRNA + 11 leu1_tRNA + 2 leuU_tRNA + leuZ_tRNA + 21 lys1_tRNA + 6 met1_tRNA + 1440 mg2 + 8 phe1_tRNA + 574 Phosphate + 10 pro1_tRNA + pro2_tRNA + 4 proM_tRNA + rib_70_elo2_b0729_1_cplx + 4 ser1_tRNA + 2 ser2_tRNA + ser3_tRNA + serT_tRNA + 3 serV_tRNA + 15 thr1_tRNA + 8 thr2_tRNA + 2 thr3_tRNA + thrU_tRNA + 6 tyr1_tRNA + 11 val1_tRNA + val2_tRNA + 12 val3_tRNA. tl_elo_b0729_1_rib2, no gene assigned.
- 2304 EF-G.GTP + 176 EF-Tu.GTP.ala1-tRNA + 56 EF-Tu.GTP.ala2-tRNA + 40 EF-Tu.GTP.arg1-tRNA + 32 EF-Tu.GTP.asn1-tRNA + 88 EF-Tu.GTP.asp1-tRNA + 40 EF-Tu.GTP.cysT-tRNA + 56 EF-Tu.GTP.gln1-tRNA + 144 EF-Tu.GTP.glu1-tRNA + 304 EF-Tu.GTP.gly1-tRNA + 24 EF-Tu.GTP.glyU-tRNA + 48 EF-Tu.GTP.hisR-tRNA + 240 EF-Tu.GTP.ile1-tRNA + 88 EF-Tu.GTP.leu1-tRNA + 16 EF-Tu.GTP.leuU-tRNA + 8 EF-Tu.GTP.leuZ-tRNA + 176 EF-Tu.GTP.lys1-tRNA + 48 EF-Tu.GTP.met1-tRNA + 64 EF-Tu.GTP.phe1-tRNA + 80 EF-Tu.GTP.pro1-tRNA + 8 EF-Tu.GTP.pro2-tRNA + 32 EF-Tu.GTP.proM-tRNA + 32 EF-Tu.GTP.ser1-tRNA + 16 EF-Tu.GTP.ser2-tRNA + 8 EF-Tu.GTP.ser3-tRNA + 8 EF-Tu.GTP.serT-tRNA + 24 EF-Tu.GTP.serV-tRNA + 120 EF-Tu.GTP.thr1-tRNA + 64 EF-Tu.GTP.thr2-tRNA + 16 EF-Tu.GTP.thr3-tRNA + 8 EF-Tu.GTP.thrU-tRNA + 48 EF-Tu.GTP.tyr1-tRNA + 88 EF-Tu.GTP.val1-tRNA + 8 EF-Tu.GTP.val2-tRNA + 96 EF-Tu.GTP.val3-tRNA + 11520 mg2 + rib_ini_b0729_8 -> rib_70_elo1_b0729_8_cplx. tl_elo_b0729_8_rib1, no gene assigned.
- 2296 H2O + rib_70_elo1_b0729_8_cplx -> 2296 EF-G.GDP + 2296 EF-Tu.GDP + 176 ala1_tRNA + 56 ala2_tRNA + 40 arg1_tRNA + 32 asn1_tRNA + 88 asp1_tRNA + 40 cysT_tRNA + 8 fmet_tRNA + 56 gln1_tRNA + 144 glu1_tRNA + 304 gly1_tRNA + 24 glyU_tRNA + 4592 H+ + 48 hisR_tRNA + 240 ile1_tRNA + 88 leu1_tRNA + 16 leuU_tRNA + 8 leuZ_tRNA + 168 lys1_tRNA + 48 met1_tRNA + 11520 mg2 + 64 phe1_tRNA + 4592 Phosphate + 80 pro1_tRNA + 8 pro2_tRNA + 32 proM_tRNA + rib_70_elo2_b0729_8_cplx + 32 ser1_tRNA + 16 ser2_tRNA + 8 ser3_tRNA + 8 serT_tRNA + 24 serV_tRNA + 120 thr1_tRNA + 64 thr2_tRNA + 16 thr3_tRNA + 8 thrU_tRNA + 48 tyr1_tRNA + 88 val1_tRNA + 8 val2_tRNA + 96 val3_tRNA. tl_elo_b0729_8_rib2, no gene assigned.
- 12483 EF-G.GTP + 1292 EF-Tu.GTP.ala1-tRNA + 418 EF-Tu.GTP.ala2-tRNA + 380 EF-Tu.GTP.arg1-tRNA + 19 EF-Tu.GTP.argW-tRNA + 76 EF-Tu.GTP.argX-tRNA + 437 EF-Tu.GTP.asn1-tRNA + 361 EF-Tu.GTP.asp1-tRNA + 114 EF-Tu.GTP.cysT-tRNA + 76 EF-Tu.GTP.gln1-tRNA + 247 EF-Tu.GTP.gln2-tRNA + 627 EF-Tu.GTP.glu1-tRNA + 817 EF-Tu.GTP.gly1-tRNA + 190 EF-Tu.GTP.glyT-tRNA + 247 EF-Tu.GTP.glyU-tRNA + 209 EF-Tu.GTP.hisR-tRNA + 608 EF-Tu.GTP.ile1-tRNA + 38 EF-Tu.GTP.ile2-tRNA + 684 EF-Tu.GTP.leu1-tRNA + 285 EF-Tu.GTP.leu2-tRNA + 494 EF-Tu.GTP.leuU-tRNA + 19 EF-Tu.GTP.leuW-tRNA + 133 EF-Tu.GTP.leuZ-tRNA + 418 EF-Tu.GTP.lys1-tRNA + 361 EF-Tu.GTP.met1-tRNA + 513 EF-Tu.GTP.phe1-tRNA + 285 EF-Tu.GTP.pro1-tRNA + 76 EF-Tu.GTP.pro2-tRNA + 76 EF-Tu.GTP.proL-tRNA + 76 EF-Tu.GTP.proM-tRNA + 152 EF-Tu.GTP.ser1-tRNA + 95 EF-Tu.GTP.ser2-tRNA + 171 EF-Tu.GTP.ser3-tRNA + 38 EF-Tu.GTP.serT-tRNA + 247 EF-Tu.GTP.serV-tRNA + 285 EF-Tu.GTP.thr1-tRNA + 171 EF-Tu.GTP.thr2-tRNA + 285 EF-Tu.GTP.thr3-tRNA + 57 EF-Tu.GTP.thrU-tRNA + 190 EF-Tu.GTP.trpT-tRNA + 304 EF-Tu.GTP.tyr1-tRNA + 513 EF-Tu.GTP.val1-tRNA + 190 EF-Tu.GTP.val2-tRNA + 209 EF-Tu.GTP.val3-tRNA + 62415 mg2 + rib_ini_b0731_19 -> rib_70_elo1_b0731_19_cplx. tl_elo_b0731_19_rib1, no gene assigned.
- 12464 H2O + rib_70_elo1_b0731_19_cplx -> 12464 EF-G.GDP + 12464 EF-Tu.GDP + 1292 ala1_tRNA + 418 ala2_tRNA + 380 arg1_tRNA + 19 argW_tRNA + 76 argX_tRNA + 437 asn1_tRNA + 361 asp1_tRNA + 114 cysT_tRNA + 19 fmet_tRNA + 76 gln1_tRNA + 247 gln2_tRNA + 627 glu1_tRNA + 817 gly1_tRNA + 190 glyT_tRNA + 247 glyU_tRNA + 24928 H+ + 209 hisR_tRNA + 608 ile1_tRNA + 38 ile2_tRNA + 684 leu1_tRNA + 285 leu2_tRNA + 494 leuU_tRNA + 19 leuW_tRNA + 133 leuZ_tRNA + 418 lys1_tRNA + 361 met1_tRNA + 62415 mg2 + 513 phe1_tRNA + 24928 Phosphate + 285 pro1_tRNA + 76 pro2_tRNA + 76 proL_tRNA + 57 proM_tRNA + rib_70_elo2_b0731_19_cplx + 152 ser1_tRNA + 95 ser2_tRNA + 171 ser3_tRNA + 38 serT_tRNA + 247 serV_tRNA + 285 thr1_tRNA + 171 thr2_tRNA + 285 thr3_tRNA + 57 thrU_tRNA + 190 trpT_tRNA + 304 tyr1_tRNA + 513 val1_tRNA + 190 val2_tRNA + 209 val3_tRNA. tl_elo_b0731_19_rib2, no gene assigned.
- 657 EF-G.GTP + 68 EF-Tu.GTP.ala1-tRNA + 22 EF-Tu.GTP.ala2-tRNA + 20 EF-Tu.GTP.arg1-tRNA + EF-Tu.GTP.argW-tRNA + 4 EF-Tu.GTP.argX-tRNA + 23 EF-Tu.GTP.asn1-tRNA + 19 EF-Tu.GTP.asp1-tRNA + 6 EF-Tu.GTP.cysT-tRNA + 4 EF-Tu.GTP.gln1-tRNA + 13 EF-Tu.GTP.gln2-tRNA + 33 EF-Tu.GTP.glu1-tRNA + 43 EF-Tu.GTP.gly1-tRNA + 10 EF-Tu.GTP.glyT-tRNA + 13 EF-Tu.GTP.glyU-tRNA + 11 EF-Tu.GTP.hisR-tRNA + 32 EF-Tu.GTP.ile1-tRNA + 2 EF-Tu.GTP.ile2-tRNA + 36 EF-Tu.GTP.leu1-tRNA + 15 EF-Tu.GTP.leu2-tRNA + 26 EF-Tu.GTP.leuU-tRNA + EF-Tu.GTP.leuW-tRNA + 7 EF-Tu.GTP.leuZ-tRNA + 22 EF-Tu.GTP.lys1-tRNA + 19 EF-Tu.GTP.met1-tRNA + 27 EF-Tu.GTP.phe1-tRNA + 15 EF-Tu.GTP.pro1-tRNA + 4 EF-Tu.GTP.pro2-tRNA + 4 EF-Tu.GTP.proL-tRNA + 4 EF-Tu.GTP.proM-tRNA + 8 EF-Tu.GTP.ser1-tRNA + 5 EF-Tu.GTP.ser2-tRNA + 9 EF-Tu.GTP.ser3-tRNA + 2 EF-Tu.GTP.serT-tRNA + 13 EF-Tu.GTP.serV-tRNA + 15 EF-Tu.GTP.thr1-tRNA + 9 EF-Tu.GTP.thr2-tRNA + 15 EF-Tu.GTP.thr3-tRNA + 3 EF-Tu.GTP.thrU-tRNA + 10 EF-Tu.GTP.trpT-tRNA + 16 EF-Tu.GTP.tyr1-tRNA + 27 EF-Tu.GTP.val1-tRNA + 10 EF-Tu.GTP.val2-tRNA + 11 EF-Tu.GTP.val3-tRNA + 3285 mg2 + rib_ini_b0731_1 -> rib_70_elo1_b0731_1_cplx. tl_elo_b0731_1_rib1, no gene assigned.
- 656 H2O + rib_70_elo1_b0731_1_cplx -> 656 EF-G.GDP + 656 EF-Tu.GDP + 68 ala1_tRNA + 22 ala2_tRNA + 20 arg1_tRNA + argW_tRNA + 4 argX_tRNA + 23 asn1_tRNA + 19 asp1_tRNA + 6 cysT_tRNA + fmet_tRNA + 4 gln1_tRNA + 13 gln2_tRNA + 33 glu1_tRNA + 43 gly1_tRNA + 10 glyT_tRNA + 13 glyU_tRNA + 1312 H+ + 11 hisR_tRNA + 32 ile1_tRNA + 2 ile2_tRNA + 36 leu1_tRNA + 15 leu2_tRNA + 26 leuU_tRNA + leuW_tRNA + 7 leuZ_tRNA + 22 lys1_tRNA + 19 met1_tRNA + 3285 mg2 + 27 phe1_tRNA + 1312 Phosphate + 15 pro1_tRNA + 4 pro2_tRNA + 4 proL_tRNA + 3 proM_tRNA + rib_70_elo2_b0731_1_cplx + 8 ser1_tRNA + 5 ser2_tRNA + 9 ser3_tRNA + 2 serT_tRNA + 13 serV_tRNA + 15 thr1_tRNA + 9 thr2_tRNA + 15 thr3_tRNA + 3 thrU_tRNA + 10 trpT_tRNA + 16 tyr1_tRNA + 27 val1_tRNA + 10 val2_tRNA + 11 val3_tRNA. tl_elo_b0731_1_rib2, no gene assigned.
- 24966 EF-G.GTP + 2584 EF-Tu.GTP.ala1-tRNA + 836 EF-Tu.GTP.ala2-tRNA + 760 EF-Tu.GTP.arg1-tRNA + 38 EF-Tu.GTP.argW-tRNA + 152 EF-Tu.GTP.argX-tRNA + 874 EF-Tu.GTP.asn1-tRNA + 722 EF-Tu.GTP.asp1-tRNA + 228 EF-Tu.GTP.cysT-tRNA + 152 EF-Tu.GTP.gln1-tRNA + 494 EF-Tu.GTP.gln2-tRNA + 1254 EF-Tu.GTP.glu1-tRNA + 1634 EF-Tu.GTP.gly1-tRNA + 380 EF-Tu.GTP.glyT-tRNA + 494 EF-Tu.GTP.glyU-tRNA + 418 EF-Tu.GTP.hisR-tRNA + 1216 EF-Tu.GTP.ile1-tRNA + 76 EF-Tu.GTP.ile2-tRNA + 1368 EF-Tu.GTP.leu1-tRNA + 570 EF-Tu.GTP.leu2-tRNA + 988 EF-Tu.GTP.leuU-tRNA + 38 EF-Tu.GTP.leuW-tRNA + 266 EF-Tu.GTP.leuZ-tRNA + 836 EF-Tu.GTP.lys1-tRNA + 722 EF-Tu.GTP.met1-tRNA + 1026 EF-Tu.GTP.phe1-tRNA + 570 EF-Tu.GTP.pro1-tRNA + 152 EF-Tu.GTP.pro2-tRNA + 152 EF-Tu.GTP.proL-tRNA + 152 EF-Tu.GTP.proM-tRNA + 304 EF-Tu.GTP.ser1-tRNA + 190 EF-Tu.GTP.ser2-tRNA + 342 EF-Tu.GTP.ser3-tRNA + 76 EF-Tu.GTP.serT-tRNA + 494 EF-Tu.GTP.serV-tRNA + 570 EF-Tu.GTP.thr1-tRNA + 342 EF-Tu.GTP.thr2-tRNA + 570 EF-Tu.GTP.thr3-tRNA + 114 EF-Tu.GTP.thrU-tRNA + 380 EF-Tu.GTP.trpT-tRNA + 608 EF-Tu.GTP.tyr1-tRNA + 1026 EF-Tu.GTP.val1-tRNA + 380 EF-Tu.GTP.val2-tRNA + 418 EF-Tu.GTP.val3-tRNA + 124830 mg2 + rib_ini_b0731_38 -> rib_70_elo1_b0731_38_cplx. tl_elo_b0731_38_rib1, no gene assigned.
- 24928 H2O + rib_70_elo1_b0731_38_cplx -> 24928 EF-G.GDP + 24928 EF-Tu.GDP + 2584 ala1_tRNA + 836 ala2_tRNA + 760 arg1_tRNA + 38 argW_tRNA + 152 argX_tRNA + 874 asn1_tRNA + 722 asp1_tRNA + 228 cysT_tRNA + 38 fmet_tRNA + 152 gln1_tRNA + 494 gln2_tRNA + 1254 glu1_tRNA + 1634 gly1_tRNA + 380 glyT_tRNA + 494 glyU_tRNA + 49856 H+ + 418 hisR_tRNA + 1216 ile1_tRNA + 76 ile2_tRNA + 1368 leu1_tRNA + 570 leu2_tRNA + 988 leuU_tRNA + 38 leuW_tRNA + 266 leuZ_tRNA + 836 lys1_tRNA + 722 met1_tRNA + 124830 mg2 + 1026 phe1_tRNA + 49856 Phosphate + 570 pro1_tRNA + 152 pro2_tRNA + 152 proL_tRNA + 114 proM_tRNA + rib_70_elo2_b0731_38_cplx + 304 ser1_tRNA + 190 ser2_tRNA + 342 ser3_tRNA + 76 serT_tRNA + 494 serV_tRNA + 570 thr1_tRNA + 342 thr2_tRNA + 570 thr3_tRNA + 114 thrU_tRNA + 380 trpT_tRNA + 608 tyr1_tRNA + 1026 val1_tRNA + 380 val2_tRNA + 418 val3_tRNA. tl_elo_b0731_38_rib2, no gene assigned.
- 876 EF-G.GTP + 40 EF-Tu.GTP.ala1-tRNA + 18 EF-Tu.GTP.ala2-tRNA + 45 EF-Tu.GTP.arg1-tRNA + EF-Tu.GTP.argU-tRNA + 3 EF-Tu.GTP.argW-tRNA + 9 EF-Tu.GTP.argX-tRNA + 42 EF-Tu.GTP.asn1-tRNA + 56 EF-Tu.GTP.asp1-tRNA + 12 EF-Tu.GTP.cysT-tRNA + 22 EF-Tu.GTP.gln1-tRNA + 15 EF-Tu.GTP.gln2-tRNA + 66 EF-Tu.GTP.glu1-tRNA + 36 EF-Tu.GTP.gly1-tRNA + 7 EF-Tu.GTP.glyT-tRNA + 10 EF-Tu.GTP.glyU-tRNA + 19 EF-Tu.GTP.hisR-tRNA + 49 EF-Tu.GTP.ile1-tRNA + 5 EF-Tu.GTP.ile2-tRNA + 34 EF-Tu.GTP.leu1-tRNA + 14 EF-Tu.GTP.leu2-tRNA + 17 EF-Tu.GTP.leuU-tRNA + 6 EF-Tu.GTP.leuW-tRNA + 11 EF-Tu.GTP.leuZ-tRNA + 41 EF-Tu.GTP.lys1-tRNA + 28 EF-Tu.GTP.met1-tRNA + 32 EF-Tu.GTP.phe1-tRNA + 17 EF-Tu.GTP.pro1-tRNA + 10 EF-Tu.GTP.pro2-tRNA + 7 EF-Tu.GTP.proL-tRNA + 8 EF-Tu.GTP.proM-tRNA + 4 EF-Tu.GTP.ser1-tRNA + 9 EF-Tu.GTP.ser2-tRNA + 4 EF-Tu.GTP.ser3-tRNA + 8 EF-Tu.GTP.serT-tRNA + 26 EF-Tu.GTP.serV-tRNA + 21 EF-Tu.GTP.thr1-tRNA + 6 EF-Tu.GTP.thr2-tRNA + 12 EF-Tu.GTP.thr3-tRNA + 2 EF-Tu.GTP.thrU-tRNA + 16 EF-Tu.GTP.trpT-tRNA + 30 EF-Tu.GTP.tyr1-tRNA + 35 EF-Tu.GTP.val1-tRNA + 11 EF-Tu.GTP.val2-tRNA + 12 EF-Tu.GTP.val3-tRNA + 4380 mg2 + rib_ini_b0732_1 -> rib_70_elo1_b0732_1_cplx. tl_elo_b0732_1_rib1, no gene assigned.
- 875 H2O + rib_70_elo1_b0732_1_cplx -> 875 EF-G.GDP + 875 EF-Tu.GDP + 40 ala1_tRNA + 17 ala2_tRNA + 45 arg1_tRNA + argU_tRNA + 3 argW_tRNA + 9 argX_tRNA + 42 asn1_tRNA + 56 asp1_tRNA + 12 cysT_tRNA + fmet_tRNA + 22 gln1_tRNA + 15 gln2_tRNA + 66 glu1_tRNA + 36 gly1_tRNA + 7 glyT_tRNA + 10 glyU_tRNA + 1750 H+ + 19 hisR_tRNA + 49 ile1_tRNA + 5 ile2_tRNA + 34 leu1_tRNA + 14 leu2_tRNA + 17 leuU_tRNA + 6 leuW_tRNA + 11 leuZ_tRNA + 41 lys1_tRNA + 28 met1_tRNA + 4380 mg2 + 32 phe1_tRNA + 1750 Phosphate + 17 pro1_tRNA + 10 pro2_tRNA + 7 proL_tRNA + 8 proM_tRNA + rib_70_elo2_b0732_1_cplx + 4 ser1_tRNA + 9 ser2_tRNA + 4 ser3_tRNA + 8 serT_tRNA + 26 serV_tRNA + 21 thr1_tRNA + 6 thr2_tRNA + 12 thr3_tRNA + 2 thrU_tRNA + 16 trpT_tRNA + 30 tyr1_tRNA + 35 val1_tRNA + 11 val2_tRNA + 12 val3_tRNA. tl_elo_b0732_1_rib2, no gene assigned.
- 21900 EF-G.GTP + 1000 EF-Tu.GTP.ala1-tRNA + 450 EF-Tu.GTP.ala2-tRNA + 1125 EF-Tu.GTP.arg1-tRNA + 25 EF-Tu.GTP.argU-tRNA + 75 EF-Tu.GTP.argW-tRNA + 225 EF-Tu.GTP.argX-tRNA + 1050 EF-Tu.GTP.asn1-tRNA + 1400 EF-Tu.GTP.asp1-tRNA + 300 EF-Tu.GTP.cysT-tRNA + 550 EF-Tu.GTP.gln1-tRNA + 375 EF-Tu.GTP.gln2-tRNA + 1650 EF-Tu.GTP.glu1-tRNA + 900 EF-Tu.GTP.gly1-tRNA + 175 EF-Tu.GTP.glyT-tRNA + 250 EF-Tu.GTP.glyU-tRNA + 475 EF-Tu.GTP.hisR-tRNA + 1225 EF-Tu.GTP.ile1-tRNA + 125 EF-Tu.GTP.ile2-tRNA + 850 EF-Tu.GTP.leu1-tRNA + 350 EF-Tu.GTP.leu2-tRNA + 425 EF-Tu.GTP.leuU-tRNA + 150 EF-Tu.GTP.leuW-tRNA + 275 EF-Tu.GTP.leuZ-tRNA + 1025 EF-Tu.GTP.lys1-tRNA + 700 EF-Tu.GTP.met1-tRNA + 800 EF-Tu.GTP.phe1-tRNA + 425 EF-Tu.GTP.pro1-tRNA + 250 EF-Tu.GTP.pro2-tRNA + 175 EF-Tu.GTP.proL-tRNA + 200 EF-Tu.GTP.proM-tRNA + 100 EF-Tu.GTP.ser1-tRNA + 225 EF-Tu.GTP.ser2-tRNA + 100 EF-Tu.GTP.ser3-tRNA + 200 EF-Tu.GTP.serT-tRNA + 650 EF-Tu.GTP.serV-tRNA + 525 EF-Tu.GTP.thr1-tRNA + 150 EF-Tu.GTP.thr2-tRNA + 300 EF-Tu.GTP.thr3-tRNA + 50 EF-Tu.GTP.thrU-tRNA + 400 EF-Tu.GTP.trpT-tRNA + 750 EF-Tu.GTP.tyr1-tRNA + 875 EF-Tu.GTP.val1-tRNA + 275 EF-Tu.GTP.val2-tRNA + 300 EF-Tu.GTP.val3-tRNA + 109500 mg2 + rib_ini_b0732_25 -> rib_70_elo1_b0732_25_cplx. tl_elo_b0732_25_rib1, no gene assigned.
- 21875 H2O + rib_70_elo1_b0732_25_cplx -> 21875 EF-G.GDP + 21875 EF-Tu.GDP + 1000 ala1_tRNA + 425 ala2_tRNA + 1125 arg1_tRNA + 25 argU_tRNA + 75 argW_tRNA + 225 argX_tRNA + 1050 asn1_tRNA + 1400 asp1_tRNA + 300 cysT_tRNA + 25 fmet_tRNA + 550 gln1_tRNA + 375 gln2_tRNA + 1650 glu1_tRNA + 900 gly1_tRNA + 175 glyT_tRNA + 250 glyU_tRNA + 43750 H+ + 475 hisR_tRNA + 1225 ile1_tRNA + 125 ile2_tRNA + 850 leu1_tRNA + 350 leu2_tRNA + 425 leuU_tRNA + 150 leuW_tRNA + 275 leuZ_tRNA + 1025 lys1_tRNA + 700 met1_tRNA + 109500 mg2 + 800 phe1_tRNA + 43750 Phosphate + 425 pro1_tRNA + 250 pro2_tRNA + 175 proL_tRNA + 200 proM_tRNA + rib_70_elo2_b0732_25_cplx + 100 ser1_tRNA + 225 ser2_tRNA + 100 ser3_tRNA + 200 serT_tRNA + 650 serV_tRNA + 525 thr1_tRNA + 150 thr2_tRNA + 300 thr3_tRNA + 50 thrU_tRNA + 400 trpT_tRNA + 750 tyr1_tRNA + 875 val1_tRNA + 275 val2_tRNA + 300 val3_tRNA. tl_elo_b0732_25_rib2, no gene assigned.
- 44676 EF-G.GTP + 2040 EF-Tu.GTP.ala1-tRNA + 918 EF-Tu.GTP.ala2-tRNA + 2295 EF-Tu.GTP.arg1-tRNA + 51 EF-Tu.GTP.argU-tRNA + 153 EF-Tu.GTP.argW-tRNA + 459 EF-Tu.GTP.argX-tRNA + 2142 EF-Tu.GTP.asn1-tRNA + 2856 EF-Tu.GTP.asp1-tRNA + 612 EF-Tu.GTP.cysT-tRNA + 1122 EF-Tu.GTP.gln1-tRNA + 765 EF-Tu.GTP.gln2-tRNA + 3366 EF-Tu.GTP.glu1-tRNA + 1836 EF-Tu.GTP.gly1-tRNA + 357 EF-Tu.GTP.glyT-tRNA + 510 EF-Tu.GTP.glyU-tRNA + 969 EF-Tu.GTP.hisR-tRNA + 2499 EF-Tu.GTP.ile1-tRNA + 255 EF-Tu.GTP.ile2-tRNA + 1734 EF-Tu.GTP.leu1-tRNA + 714 EF-Tu.GTP.leu2-tRNA + 867 EF-Tu.GTP.leuU-tRNA + 306 EF-Tu.GTP.leuW-tRNA + 561 EF-Tu.GTP.leuZ-tRNA + 2091 EF-Tu.GTP.lys1-tRNA + 1428 EF-Tu.GTP.met1-tRNA + 1632 EF-Tu.GTP.phe1-tRNA + 867 EF-Tu.GTP.pro1-tRNA + 510 EF-Tu.GTP.pro2-tRNA + 357 EF-Tu.GTP.proL-tRNA + 408 EF-Tu.GTP.proM-tRNA + 204 EF-Tu.GTP.ser1-tRNA + 459 EF-Tu.GTP.ser2-tRNA + 204 EF-Tu.GTP.ser3-tRNA + 408 EF-Tu.GTP.serT-tRNA + 1326 EF-Tu.GTP.serV-tRNA + 1071 EF-Tu.GTP.thr1-tRNA + 306 EF-Tu.GTP.thr2-tRNA + 612 EF-Tu.GTP.thr3-tRNA + 102 EF-Tu.GTP.thrU-tRNA + 816 EF-Tu.GTP.trpT-tRNA + 1530 EF-Tu.GTP.tyr1-tRNA + 1785 EF-Tu.GTP.val1-tRNA + 561 EF-Tu.GTP.val2-tRNA + 612 EF-Tu.GTP.val3-tRNA + 223380 mg2 + rib_ini_b0732_51 -> rib_70_elo1_b0732_51_cplx. tl_elo_b0732_51_rib1, no gene assigned.
- 44625 H2O + rib_70_elo1_b0732_51_cplx -> 44625 EF-G.GDP + 44625 EF-Tu.GDP + 2040 ala1_tRNA + 867 ala2_tRNA + 2295 arg1_tRNA + 51 argU_tRNA + 153 argW_tRNA + 459 argX_tRNA + 2142 asn1_tRNA + 2856 asp1_tRNA + 612 cysT_tRNA + 51 fmet_tRNA + 1122 gln1_tRNA + 765 gln2_tRNA + 3366 glu1_tRNA + 1836 gly1_tRNA + 357 glyT_tRNA + 510 glyU_tRNA + 89250 H+ + 969 hisR_tRNA + 2499 ile1_tRNA + 255 ile2_tRNA + 1734 leu1_tRNA + 714 leu2_tRNA + 867 leuU_tRNA + 306 leuW_tRNA + 561 leuZ_tRNA + 2091 lys1_tRNA + 1428 met1_tRNA + 223380 mg2 + 1632 phe1_tRNA + 89250 Phosphate + 867 pro1_tRNA + 510 pro2_tRNA + 357 proL_tRNA + 408 proM_tRNA + rib_70_elo2_b0732_51_cplx + 204 ser1_tRNA + 459 ser2_tRNA + 204 ser3_tRNA + 408 serT_tRNA + 1326 serV_tRNA + 1071 thr1_tRNA + 306 thr2_tRNA + 612 thr3_tRNA + 102 thrU_tRNA + 816 trpT_tRNA + 1530 tyr1_tRNA + 1785 val1_tRNA + 561 val2_tRNA + 612 val3_tRNA. tl_elo_b0732_51_rib2, no gene assigned.
- 7815 EF-G.GTP + 720 EF-Tu.GTP.ala1-tRNA + 120 EF-Tu.GTP.ala2-tRNA + 300 EF-Tu.GTP.arg1-tRNA + 195 EF-Tu.GTP.asn1-tRNA + 240 EF-Tu.GTP.asp1-tRNA + 45 EF-Tu.GTP.cysT-tRNA + 225 EF-Tu.GTP.gln1-tRNA + 75 EF-Tu.GTP.gln2-tRNA + 405 EF-Tu.GTP.glu1-tRNA + 555 EF-Tu.GTP.gly1-tRNA + 45 EF-Tu.GTP.glyU-tRNA + 90 EF-Tu.GTP.hisR-tRNA + 465 EF-Tu.GTP.ile1-tRNA + 15 EF-Tu.GTP.ile2-tRNA + 615 EF-Tu.GTP.leu1-tRNA + 45 EF-Tu.GTP.leu2-tRNA + 210 EF-Tu.GTP.leuU-tRNA + 45 EF-Tu.GTP.leuZ-tRNA + 315 EF-Tu.GTP.lys1-tRNA + 315 EF-Tu.GTP.met1-tRNA + 600 EF-Tu.GTP.phe1-tRNA + 150 EF-Tu.GTP.pro1-tRNA + 60 EF-Tu.GTP.pro2-tRNA + 60 EF-Tu.GTP.proM-tRNA + 165 EF-Tu.GTP.ser1-tRNA + 120 EF-Tu.GTP.ser2-tRNA + 30 EF-Tu.GTP.ser3-tRNA + 45 EF-Tu.GTP.serT-tRNA + 105 EF-Tu.GTP.serV-tRNA + 195 EF-Tu.GTP.thr1-tRNA + 120 EF-Tu.GTP.thr2-tRNA + 105 EF-Tu.GTP.thr3-tRNA + 15 EF-Tu.GTP.thrU-tRNA + 195 EF-Tu.GTP.trpT-tRNA + 270 EF-Tu.GTP.tyr1-tRNA + 330 EF-Tu.GTP.val1-tRNA + 75 EF-Tu.GTP.val2-tRNA + 135 EF-Tu.GTP.val3-tRNA + 39075 mg2 + rib_ini_b0733_15 -> rib_70_elo1_b0733_15_cplx. tl_elo_b0733_15_rib1, no gene assigned.
- 7800 H2O + rib_70_elo1_b0733_15_cplx -> 7800 EF-G.GDP + 7800 EF-Tu.GDP + 720 ala1_tRNA + 120 ala2_tRNA + 285 arg1_tRNA + 195 asn1_tRNA + 240 asp1_tRNA + 45 cysT_tRNA + 15 fmet_tRNA + 225 gln1_tRNA + 75 gln2_tRNA + 405 glu1_tRNA + 555 gly1_tRNA + 45 glyU_tRNA + 15600 H+ + 90 hisR_tRNA + 465 ile1_tRNA + 15 ile2_tRNA + 615 leu1_tRNA + 45 leu2_tRNA + 210 leuU_tRNA + 45 leuZ_tRNA + 315 lys1_tRNA + 315 met1_tRNA + 39075 mg2 + 600 phe1_tRNA + 15600 Phosphate + 150 pro1_tRNA + 60 pro2_tRNA + 60 proM_tRNA + rib_70_elo2_b0733_15_cplx + 165 ser1_tRNA + 120 ser2_tRNA + 30 ser3_tRNA + 45 serT_tRNA + 105 serV_tRNA + 195 thr1_tRNA + 120 thr2_tRNA + 105 thr3_tRNA + 15 thrU_tRNA + 195 trpT_tRNA + 270 tyr1_tRNA + 330 val1_tRNA + 75 val2_tRNA + 135 val3_tRNA. tl_elo_b0733_15_rib2, no gene assigned.
- 521 EF-G.GTP + 48 EF-Tu.GTP.ala1-tRNA + 8 EF-Tu.GTP.ala2-tRNA + 20 EF-Tu.GTP.arg1-tRNA + 13 EF-Tu.GTP.asn1-tRNA + 16 EF-Tu.GTP.asp1-tRNA + 3 EF-Tu.GTP.cysT-tRNA + 15 EF-Tu.GTP.gln1-tRNA + 5 EF-Tu.GTP.gln2-tRNA + 27 EF-Tu.GTP.glu1-tRNA + 37 EF-Tu.GTP.gly1-tRNA + 3 EF-Tu.GTP.glyU-tRNA + 6 EF-Tu.GTP.hisR-tRNA + 31 EF-Tu.GTP.ile1-tRNA + EF-Tu.GTP.ile2-tRNA + 41 EF-Tu.GTP.leu1-tRNA + 3 EF-Tu.GTP.leu2-tRNA + 14 EF-Tu.GTP.leuU-tRNA + 3 EF-Tu.GTP.leuZ-tRNA + 21 EF-Tu.GTP.lys1-tRNA + 21 EF-Tu.GTP.met1-tRNA + 40 EF-Tu.GTP.phe1-tRNA + 10 EF-Tu.GTP.pro1-tRNA + 4 EF-Tu.GTP.pro2-tRNA + 4 EF-Tu.GTP.proM-tRNA + 11 EF-Tu.GTP.ser1-tRNA + 8 EF-Tu.GTP.ser2-tRNA + 2 EF-Tu.GTP.ser3-tRNA + 3 EF-Tu.GTP.serT-tRNA + 7 EF-Tu.GTP.serV-tRNA + 13 EF-Tu.GTP.thr1-tRNA + 8 EF-Tu.GTP.thr2-tRNA + 7 EF-Tu.GTP.thr3-tRNA + EF-Tu.GTP.thrU-tRNA + 13 EF-Tu.GTP.trpT-tRNA + 18 EF-Tu.GTP.tyr1-tRNA + 22 EF-Tu.GTP.val1-tRNA + 5 EF-Tu.GTP.val2-tRNA + 9 EF-Tu.GTP.val3-tRNA + 2605 mg2 + rib_ini_b0733_1 -> rib_70_elo1_b0733_1_cplx. tl_elo_b0733_1_rib1, no gene assigned.
- 520 H2O + rib_70_elo1_b0733_1_cplx -> 520 EF-G.GDP + 520 EF-Tu.GDP + 48 ala1_tRNA + 8 ala2_tRNA + 19 arg1_tRNA + 13 asn1_tRNA + 16 asp1_tRNA + 3 cysT_tRNA + fmet_tRNA + 15 gln1_tRNA + 5 gln2_tRNA + 27 glu1_tRNA + 37 gly1_tRNA + 3 glyU_tRNA + 1040 H+ + 6 hisR_tRNA + 31 ile1_tRNA + ile2_tRNA + 41 leu1_tRNA + 3 leu2_tRNA + 14 leuU_tRNA + 3 leuZ_tRNA + 21 lys1_tRNA + 21 met1_tRNA + 2605 mg2 + 40 phe1_tRNA + 1040 Phosphate + 10 pro1_tRNA + 4 pro2_tRNA + 4 proM_tRNA + rib_70_elo2_b0733_1_cplx + 11 ser1_tRNA + 8 ser2_tRNA + 2 ser3_tRNA + 3 serT_tRNA + 7 serV_tRNA + 13 thr1_tRNA + 8 thr2_tRNA + 7 thr3_tRNA + thrU_tRNA + 13 trpT_tRNA + 18 tyr1_tRNA + 22 val1_tRNA + 5 val2_tRNA + 9 val3_tRNA. tl_elo_b0733_1_rib2, no gene assigned.
- 15630 EF-G.GTP + 1440 EF-Tu.GTP.ala1-tRNA + 240 EF-Tu.GTP.ala2-tRNA + 600 EF-Tu.GTP.arg1-tRNA + 390 EF-Tu.GTP.asn1-tRNA + 480 EF-Tu.GTP.asp1-tRNA + 90 EF-Tu.GTP.cysT-tRNA + 450 EF-Tu.GTP.gln1-tRNA + 150 EF-Tu.GTP.gln2-tRNA + 810 EF-Tu.GTP.glu1-tRNA + 1110 EF-Tu.GTP.gly1-tRNA + 90 EF-Tu.GTP.glyU-tRNA + 180 EF-Tu.GTP.hisR-tRNA + 930 EF-Tu.GTP.ile1-tRNA + 30 EF-Tu.GTP.ile2-tRNA + 1230 EF-Tu.GTP.leu1-tRNA + 90 EF-Tu.GTP.leu2-tRNA + 420 EF-Tu.GTP.leuU-tRNA + 90 EF-Tu.GTP.leuZ-tRNA + 630 EF-Tu.GTP.lys1-tRNA + 630 EF-Tu.GTP.met1-tRNA + 1200 EF-Tu.GTP.phe1-tRNA + 300 EF-Tu.GTP.pro1-tRNA + 120 EF-Tu.GTP.pro2-tRNA + 120 EF-Tu.GTP.proM-tRNA + 330 EF-Tu.GTP.ser1-tRNA + 240 EF-Tu.GTP.ser2-tRNA + 60 EF-Tu.GTP.ser3-tRNA + 90 EF-Tu.GTP.serT-tRNA + 210 EF-Tu.GTP.serV-tRNA + 390 EF-Tu.GTP.thr1-tRNA + 240 EF-Tu.GTP.thr2-tRNA + 210 EF-Tu.GTP.thr3-tRNA + 30 EF-Tu.GTP.thrU-tRNA + 390 EF-Tu.GTP.trpT-tRNA + 540 EF-Tu.GTP.tyr1-tRNA + 660 EF-Tu.GTP.val1-tRNA + 150 EF-Tu.GTP.val2-tRNA + 270 EF-Tu.GTP.val3-tRNA + 78150 mg2 + rib_ini_b0733_30 -> rib_70_elo1_b0733_30_cplx. tl_elo_b0733_30_rib1, no gene assigned.
- 15600 H2O + rib_70_elo1_b0733_30_cplx -> 15600 EF-G.GDP + 15600 EF-Tu.GDP + 1440 ala1_tRNA + 240 ala2_tRNA + 570 arg1_tRNA + 390 asn1_tRNA + 480 asp1_tRNA + 90 cysT_tRNA + 30 fmet_tRNA + 450 gln1_tRNA + 150 gln2_tRNA + 810 glu1_tRNA + 1110 gly1_tRNA + 90 glyU_tRNA + 31200 H+ + 180 hisR_tRNA + 930 ile1_tRNA + 30 ile2_tRNA + 1230 leu1_tRNA + 90 leu2_tRNA + 420 leuU_tRNA + 90 leuZ_tRNA + 630 lys1_tRNA + 630 met1_tRNA + 78150 mg2 + 1200 phe1_tRNA + 31200 Phosphate + 300 pro1_tRNA + 120 pro2_tRNA + 120 proM_tRNA + rib_70_elo2_b0733_30_cplx + 330 ser1_tRNA + 240 ser2_tRNA + 60 ser3_tRNA + 90 serT_tRNA + 210 serV_tRNA + 390 thr1_tRNA + 240 thr2_tRNA + 210 thr3_tRNA + 30 thrU_tRNA + 390 trpT_tRNA + 540 tyr1_tRNA + 660 val1_tRNA + 150 val2_tRNA + 270 val3_tRNA. tl_elo_b0733_30_rib2, no gene assigned.
- 4158 EF-G.GTP + 330 EF-Tu.GTP.ala1-tRNA + 77 EF-Tu.GTP.ala2-tRNA + 187 EF-Tu.GTP.arg1-tRNA + 176 EF-Tu.GTP.asn1-tRNA + 143 EF-Tu.GTP.asp1-tRNA + 33 EF-Tu.GTP.cysT-tRNA + 66 EF-Tu.GTP.gln1-tRNA + 11 EF-Tu.GTP.gln2-tRNA + 110 EF-Tu.GTP.glu1-tRNA + 297 EF-Tu.GTP.gly1-tRNA + 22 EF-Tu.GTP.glyU-tRNA + 44 EF-Tu.GTP.hisR-tRNA + 275 EF-Tu.GTP.ile1-tRNA + 374 EF-Tu.GTP.leu1-tRNA + 44 EF-Tu.GTP.leu2-tRNA + 77 EF-Tu.GTP.leuU-tRNA + 66 EF-Tu.GTP.lys1-tRNA + 198 EF-Tu.GTP.met1-tRNA + 264 EF-Tu.GTP.phe1-tRNA + 121 EF-Tu.GTP.pro1-tRNA + 33 EF-Tu.GTP.proM-tRNA + 77 EF-Tu.GTP.ser1-tRNA + 33 EF-Tu.GTP.ser2-tRNA + 11 EF-Tu.GTP.ser3-tRNA + 55 EF-Tu.GTP.serV-tRNA + 154 EF-Tu.GTP.thr1-tRNA + 44 EF-Tu.GTP.thr2-tRNA + 44 EF-Tu.GTP.thr3-tRNA + 44 EF-Tu.GTP.thrU-tRNA + 176 EF-Tu.GTP.trpT-tRNA + 154 EF-Tu.GTP.tyr1-tRNA + 242 EF-Tu.GTP.val1-tRNA + 66 EF-Tu.GTP.val2-tRNA + 110 EF-Tu.GTP.val3-tRNA + 20790 mg2 + rib_ini_b0734_11 -> rib_70_elo1_b0734_11_cplx. tl_elo_b0734_11_rib1, no gene assigned.
- 4147 H2O + rib_70_elo1_b0734_11_cplx -> 4147 EF-G.GDP + 4147 EF-Tu.GDP + 330 ala1_tRNA + 77 ala2_tRNA + 187 arg1_tRNA + 176 asn1_tRNA + 143 asp1_tRNA + 33 cysT_tRNA + 11 fmet_tRNA + 66 gln1_tRNA + 11 gln2_tRNA + 110 glu1_tRNA + 297 gly1_tRNA + 22 glyU_tRNA + 8294 H+ + 44 hisR_tRNA + 275 ile1_tRNA + 374 leu1_tRNA + 44 leu2_tRNA + 77 leuU_tRNA + 66 lys1_tRNA + 198 met1_tRNA + 20790 mg2 + 264 phe1_tRNA + 8294 Phosphate + 121 pro1_tRNA + 33 proM_tRNA + rib_70_elo2_b0734_11_cplx + 77 ser1_tRNA + 33 ser2_tRNA + 11 ser3_tRNA + 55 serV_tRNA + 154 thr1_tRNA + 44 thr2_tRNA + 44 thr3_tRNA + 44 thrU_tRNA + 176 trpT_tRNA + 143 tyr1_tRNA + 242 val1_tRNA + 66 val2_tRNA + 110 val3_tRNA. tl_elo_b0734_11_rib2, no gene assigned.
- 378 EF-G.GTP + 30 EF-Tu.GTP.ala1-tRNA + 7 EF-Tu.GTP.ala2-tRNA + 17 EF-Tu.GTP.arg1-tRNA + 16 EF-Tu.GTP.asn1-tRNA + 13 EF-Tu.GTP.asp1-tRNA + 3 EF-Tu.GTP.cysT-tRNA + 6 EF-Tu.GTP.gln1-tRNA + EF-Tu.GTP.gln2-tRNA + 10 EF-Tu.GTP.glu1-tRNA + 27 EF-Tu.GTP.gly1-tRNA + 2 EF-Tu.GTP.glyU-tRNA + 4 EF-Tu.GTP.hisR-tRNA + 25 EF-Tu.GTP.ile1-tRNA + 34 EF-Tu.GTP.leu1-tRNA + 4 EF-Tu.GTP.leu2-tRNA + 7 EF-Tu.GTP.leuU-tRNA + 6 EF-Tu.GTP.lys1-tRNA + 18 EF-Tu.GTP.met1-tRNA + 24 EF-Tu.GTP.phe1-tRNA + 11 EF-Tu.GTP.pro1-tRNA + 3 EF-Tu.GTP.proM-tRNA + 7 EF-Tu.GTP.ser1-tRNA + 3 EF-Tu.GTP.ser2-tRNA + EF-Tu.GTP.ser3-tRNA + 5 EF-Tu.GTP.serV-tRNA + 14 EF-Tu.GTP.thr1-tRNA + 4 EF-Tu.GTP.thr2-tRNA + 4 EF-Tu.GTP.thr3-tRNA + 4 EF-Tu.GTP.thrU-tRNA + 16 EF-Tu.GTP.trpT-tRNA + 14 EF-Tu.GTP.tyr1-tRNA + 22 EF-Tu.GTP.val1-tRNA + 6 EF-Tu.GTP.val2-tRNA + 10 EF-Tu.GTP.val3-tRNA + 1890 mg2 + rib_ini_b0734_1 -> rib_70_elo1_b0734_1_cplx. tl_elo_b0734_1_rib1, no gene assigned.
- 377 H2O + rib_70_elo1_b0734_1_cplx -> 377 EF-G.GDP + 377 EF-Tu.GDP + 30 ala1_tRNA + 7 ala2_tRNA + 17 arg1_tRNA + 16 asn1_tRNA + 13 asp1_tRNA + 3 cysT_tRNA + fmet_tRNA + 6 gln1_tRNA + gln2_tRNA + 10 glu1_tRNA + 27 gly1_tRNA + 2 glyU_tRNA + 754 H+ + 4 hisR_tRNA + 25 ile1_tRNA + 34 leu1_tRNA + 4 leu2_tRNA + 7 leuU_tRNA + 6 lys1_tRNA + 18 met1_tRNA + 1890 mg2 + 24 phe1_tRNA + 754 Phosphate + 11 pro1_tRNA + 3 proM_tRNA + rib_70_elo2_b0734_1_cplx + 7 ser1_tRNA + 3 ser2_tRNA + ser3_tRNA + 5 serV_tRNA + 14 thr1_tRNA + 4 thr2_tRNA + 4 thr3_tRNA + 4 thrU_tRNA + 16 trpT_tRNA + 13 tyr1_tRNA + 22 val1_tRNA + 6 val2_tRNA + 10 val3_tRNA. tl_elo_b0734_1_rib2, no gene assigned.
- 8316 EF-G.GTP + 660 EF-Tu.GTP.ala1-tRNA + 154 EF-Tu.GTP.ala2-tRNA + 374 EF-Tu.GTP.arg1-tRNA + 352 EF-Tu.GTP.asn1-tRNA + 286 EF-Tu.GTP.asp1-tRNA + 66 EF-Tu.GTP.cysT-tRNA + 132 EF-Tu.GTP.gln1-tRNA + 22 EF-Tu.GTP.gln2-tRNA + 220 EF-Tu.GTP.glu1-tRNA + 594 EF-Tu.GTP.gly1-tRNA + 44 EF-Tu.GTP.glyU-tRNA + 88 EF-Tu.GTP.hisR-tRNA + 550 EF-Tu.GTP.ile1-tRNA + 748 EF-Tu.GTP.leu1-tRNA + 88 EF-Tu.GTP.leu2-tRNA + 154 EF-Tu.GTP.leuU-tRNA + 132 EF-Tu.GTP.lys1-tRNA + 396 EF-Tu.GTP.met1-tRNA + 528 EF-Tu.GTP.phe1-tRNA + 242 EF-Tu.GTP.pro1-tRNA + 66 EF-Tu.GTP.proM-tRNA + 154 EF-Tu.GTP.ser1-tRNA + 66 EF-Tu.GTP.ser2-tRNA + 22 EF-Tu.GTP.ser3-tRNA + 110 EF-Tu.GTP.serV-tRNA + 308 EF-Tu.GTP.thr1-tRNA + 88 EF-Tu.GTP.thr2-tRNA + 88 EF-Tu.GTP.thr3-tRNA + 88 EF-Tu.GTP.thrU-tRNA + 352 EF-Tu.GTP.trpT-tRNA + 308 EF-Tu.GTP.tyr1-tRNA + 484 EF-Tu.GTP.val1-tRNA + 132 EF-Tu.GTP.val2-tRNA + 220 EF-Tu.GTP.val3-tRNA + 41580 mg2 + rib_ini_b0734_22 -> rib_70_elo1_b0734_22_cplx. tl_elo_b0734_22_rib1, no gene assigned.
- 8294 H2O + rib_70_elo1_b0734_22_cplx -> 8294 EF-G.GDP + 8294 EF-Tu.GDP + 660 ala1_tRNA + 154 ala2_tRNA + 374 arg1_tRNA + 352 asn1_tRNA + 286 asp1_tRNA + 66 cysT_tRNA + 22 fmet_tRNA + 132 gln1_tRNA + 22 gln2_tRNA + 220 glu1_tRNA + 594 gly1_tRNA + 44 glyU_tRNA + 16588 H+ + 88 hisR_tRNA + 550 ile1_tRNA + 748 leu1_tRNA + 88 leu2_tRNA + 154 leuU_tRNA + 132 lys1_tRNA + 396 met1_tRNA + 41580 mg2 + 528 phe1_tRNA + 16588 Phosphate + 242 pro1_tRNA + 66 proM_tRNA + rib_70_elo2_b0734_22_cplx + 154 ser1_tRNA + 66 ser2_tRNA + 22 ser3_tRNA + 110 serV_tRNA + 308 thr1_tRNA + 88 thr2_tRNA + 88 thr3_tRNA + 88 thrU_tRNA + 352 trpT_tRNA + 286 tyr1_tRNA + 484 val1_tRNA + 132 val2_tRNA + 220 val3_tRNA. tl_elo_b0734_22_rib2, no gene assigned.
- 3460 EF-G.GTP + 340 EF-Tu.GTP.ala1-tRNA + 90 EF-Tu.GTP.ala2-tRNA + 120 EF-Tu.GTP.arg1-tRNA + 10 EF-Tu.GTP.argU-tRNA + 30 EF-Tu.GTP.argW-tRNA + 10 EF-Tu.GTP.argX-tRNA + 60 EF-Tu.GTP.asn1-tRNA + 210 EF-Tu.GTP.asp1-tRNA + 90 EF-Tu.GTP.cysT-tRNA + 90 EF-Tu.GTP.gln1-tRNA + 60 EF-Tu.GTP.gln2-tRNA + 270 EF-Tu.GTP.glu1-tRNA + 120 EF-Tu.GTP.gly1-tRNA + 40 EF-Tu.GTP.glyT-tRNA + 20 EF-Tu.GTP.glyU-tRNA + 110 EF-Tu.GTP.hisR-tRNA + 170 EF-Tu.GTP.ile1-tRNA + 20 EF-Tu.GTP.ile2-tRNA + 120 EF-Tu.GTP.leu1-tRNA + 40 EF-Tu.GTP.leu2-tRNA + 80 EF-Tu.GTP.leuU-tRNA + 30 EF-Tu.GTP.leuW-tRNA + 50 EF-Tu.GTP.leuZ-tRNA + 160 EF-Tu.GTP.lys1-tRNA + 100 EF-Tu.GTP.met1-tRNA + 90 EF-Tu.GTP.phe1-tRNA + 80 EF-Tu.GTP.pro1-tRNA + 20 EF-Tu.GTP.pro2-tRNA + 50 EF-Tu.GTP.proL-tRNA + 60 EF-Tu.GTP.proM-tRNA + 10 EF-Tu.GTP.ser1-tRNA + 40 EF-Tu.GTP.ser2-tRNA + 30 EF-Tu.GTP.serT-tRNA + 80 EF-Tu.GTP.serV-tRNA + 80 EF-Tu.GTP.thr1-tRNA + 50 EF-Tu.GTP.thr2-tRNA + 30 EF-Tu.GTP.thr3-tRNA + 40 EF-Tu.GTP.thrU-tRNA + 40 EF-Tu.GTP.trpT-tRNA + 90 EF-Tu.GTP.tyr1-tRNA + 120 EF-Tu.GTP.val1-tRNA + 70 EF-Tu.GTP.val2-tRNA + 40 EF-Tu.GTP.val3-tRNA + 17300 mg2 + rib_ini_b0750_10 -> rib_70_elo1_b0750_10_cplx. tl_elo_b0750_10_rib1, no gene assigned.
- 3450 H2O + rib_70_elo1_b0750_10_cplx -> 3450 EF-G.GDP + 3450 EF-Tu.GDP + 340 ala1_tRNA + 90 ala2_tRNA + 120 arg1_tRNA + 10 argU_tRNA + 30 argW_tRNA + 10 argX_tRNA + 60 asn1_tRNA + 210 asp1_tRNA + 90 cysT_tRNA + 10 fmet_tRNA + 90 gln1_tRNA + 60 gln2_tRNA + 270 glu1_tRNA + 120 gly1_tRNA + 30 glyT_tRNA + 20 glyU_tRNA + 6900 H+ + 110 hisR_tRNA + 170 ile1_tRNA + 20 ile2_tRNA + 120 leu1_tRNA + 40 leu2_tRNA + 80 leuU_tRNA + 30 leuW_tRNA + 50 leuZ_tRNA + 160 lys1_tRNA + 100 met1_tRNA + 17300 mg2 + 90 phe1_tRNA + 6900 Phosphate + 80 pro1_tRNA + 20 pro2_tRNA + 50 proL_tRNA + 60 proM_tRNA + rib_70_elo2_b0750_10_cplx + 10 ser1_tRNA + 40 ser2_tRNA + 30 serT_tRNA + 80 serV_tRNA + 80 thr1_tRNA + 50 thr2_tRNA + 30 thr3_tRNA + 40 thrU_tRNA + 40 trpT_tRNA + 90 tyr1_tRNA + 120 val1_tRNA + 70 val2_tRNA + 40 val3_tRNA. tl_elo_b0750_10_rib2, no gene assigned.
- 346 EF-G.GTP + 34 EF-Tu.GTP.ala1-tRNA + 9 EF-Tu.GTP.ala2-tRNA + 12 EF-Tu.GTP.arg1-tRNA + EF-Tu.GTP.argU-tRNA + 3 EF-Tu.GTP.argW-tRNA + EF-Tu.GTP.argX-tRNA + 6 EF-Tu.GTP.asn1-tRNA + 21 EF-Tu.GTP.asp1-tRNA + 9 EF-Tu.GTP.cysT-tRNA + 9 EF-Tu.GTP.gln1-tRNA + 6 EF-Tu.GTP.gln2-tRNA + 27 EF-Tu.GTP.glu1-tRNA + 12 EF-Tu.GTP.gly1-tRNA + 4 EF-Tu.GTP.glyT-tRNA + 2 EF-Tu.GTP.glyU-tRNA + 11 EF-Tu.GTP.hisR-tRNA + 17 EF-Tu.GTP.ile1-tRNA + 2 EF-Tu.GTP.ile2-tRNA + 12 EF-Tu.GTP.leu1-tRNA + 4 EF-Tu.GTP.leu2-tRNA + 8 EF-Tu.GTP.leuU-tRNA + 3 EF-Tu.GTP.leuW-tRNA + 5 EF-Tu.GTP.leuZ-tRNA + 16 EF-Tu.GTP.lys1-tRNA + 10 EF-Tu.GTP.met1-tRNA + 9 EF-Tu.GTP.phe1-tRNA + 8 EF-Tu.GTP.pro1-tRNA + 2 EF-Tu.GTP.pro2-tRNA + 5 EF-Tu.GTP.proL-tRNA + 6 EF-Tu.GTP.proM-tRNA + EF-Tu.GTP.ser1-tRNA + 4 EF-Tu.GTP.ser2-tRNA + 3 EF-Tu.GTP.serT-tRNA + 8 EF-Tu.GTP.serV-tRNA + 8 EF-Tu.GTP.thr1-tRNA + 5 EF-Tu.GTP.thr2-tRNA + 3 EF-Tu.GTP.thr3-tRNA + 4 EF-Tu.GTP.thrU-tRNA + 4 EF-Tu.GTP.trpT-tRNA + 9 EF-Tu.GTP.tyr1-tRNA + 12 EF-Tu.GTP.val1-tRNA + 7 EF-Tu.GTP.val2-tRNA + 4 EF-Tu.GTP.val3-tRNA + 1730 mg2 + rib_ini_b0750_1 -> rib_70_elo1_b0750_1_cplx. tl_elo_b0750_1_rib1, no gene assigned.
- 345 H2O + rib_70_elo1_b0750_1_cplx -> 345 EF-G.GDP + 345 EF-Tu.GDP + 34 ala1_tRNA + 9 ala2_tRNA + 12 arg1_tRNA + argU_tRNA + 3 argW_tRNA + argX_tRNA + 6 asn1_tRNA + 21 asp1_tRNA + 9 cysT_tRNA + fmet_tRNA + 9 gln1_tRNA + 6 gln2_tRNA + 27 glu1_tRNA + 12 gly1_tRNA + 3 glyT_tRNA + 2 glyU_tRNA + 690 H+ + 11 hisR_tRNA + 17 ile1_tRNA + 2 ile2_tRNA + 12 leu1_tRNA + 4 leu2_tRNA + 8 leuU_tRNA + 3 leuW_tRNA + 5 leuZ_tRNA + 16 lys1_tRNA + 10 met1_tRNA + 1730 mg2 + 9 phe1_tRNA + 690 Phosphate + 8 pro1_tRNA + 2 pro2_tRNA + 5 proL_tRNA + 6 proM_tRNA + rib_70_elo2_b0750_1_cplx + ser1_tRNA + 4 ser2_tRNA + 3 serT_tRNA + 8 serV_tRNA + 8 thr1_tRNA + 5 thr2_tRNA + 3 thr3_tRNA + 4 thrU_tRNA + 4 trpT_tRNA + 9 tyr1_tRNA + 12 val1_tRNA + 7 val2_tRNA + 4 val3_tRNA. tl_elo_b0750_1_rib2, no gene assigned.
- 6920 EF-G.GTP + 680 EF-Tu.GTP.ala1-tRNA + 180 EF-Tu.GTP.ala2-tRNA + 240 EF-Tu.GTP.arg1-tRNA + 20 EF-Tu.GTP.argU-tRNA + 60 EF-Tu.GTP.argW-tRNA + 20 EF-Tu.GTP.argX-tRNA + 120 EF-Tu.GTP.asn1-tRNA + 420 EF-Tu.GTP.asp1-tRNA + 180 EF-Tu.GTP.cysT-tRNA + 180 EF-Tu.GTP.gln1-tRNA + 120 EF-Tu.GTP.gln2-tRNA + 540 EF-Tu.GTP.glu1-tRNA + 240 EF-Tu.GTP.gly1-tRNA + 80 EF-Tu.GTP.glyT-tRNA + 40 EF-Tu.GTP.glyU-tRNA + 220 EF-Tu.GTP.hisR-tRNA + 340 EF-Tu.GTP.ile1-tRNA + 40 EF-Tu.GTP.ile2-tRNA + 240 EF-Tu.GTP.leu1-tRNA + 80 EF-Tu.GTP.leu2-tRNA + 160 EF-Tu.GTP.leuU-tRNA + 60 EF-Tu.GTP.leuW-tRNA + 100 EF-Tu.GTP.leuZ-tRNA + 320 EF-Tu.GTP.lys1-tRNA + 200 EF-Tu.GTP.met1-tRNA + 180 EF-Tu.GTP.phe1-tRNA + 160 EF-Tu.GTP.pro1-tRNA + 40 EF-Tu.GTP.pro2-tRNA + 100 EF-Tu.GTP.proL-tRNA + 120 EF-Tu.GTP.proM-tRNA + 20 EF-Tu.GTP.ser1-tRNA + 80 EF-Tu.GTP.ser2-tRNA + 60 EF-Tu.GTP.serT-tRNA + 160 EF-Tu.GTP.serV-tRNA + 160 EF-Tu.GTP.thr1-tRNA + 100 EF-Tu.GTP.thr2-tRNA + 60 EF-Tu.GTP.thr3-tRNA + 80 EF-Tu.GTP.thrU-tRNA + 80 EF-Tu.GTP.trpT-tRNA + 180 EF-Tu.GTP.tyr1-tRNA + 240 EF-Tu.GTP.val1-tRNA + 140 EF-Tu.GTP.val2-tRNA + 80 EF-Tu.GTP.val3-tRNA + 34600 mg2 + rib_ini_b0750_20 -> rib_70_elo1_b0750_20_cplx. tl_elo_b0750_20_rib1, no gene assigned.
- 6900 H2O + rib_70_elo1_b0750_20_cplx -> 6900 EF-G.GDP + 6900 EF-Tu.GDP + 680 ala1_tRNA + 180 ala2_tRNA + 240 arg1_tRNA + 20 argU_tRNA + 60 argW_tRNA + 20 argX_tRNA + 120 asn1_tRNA + 420 asp1_tRNA + 180 cysT_tRNA + 20 fmet_tRNA + 180 gln1_tRNA + 120 gln2_tRNA + 540 glu1_tRNA + 240 gly1_tRNA + 60 glyT_tRNA + 40 glyU_tRNA + 13800 H+ + 220 hisR_tRNA + 340 ile1_tRNA + 40 ile2_tRNA + 240 leu1_tRNA + 80 leu2_tRNA + 160 leuU_tRNA + 60 leuW_tRNA + 100 leuZ_tRNA + 320 lys1_tRNA + 200 met1_tRNA + 34600 mg2 + 180 phe1_tRNA + 13800 Phosphate + 160 pro1_tRNA + 40 pro2_tRNA + 100 proL_tRNA + 120 proM_tRNA + rib_70_elo2_b0750_20_cplx + 20 ser1_tRNA + 80 ser2_tRNA + 60 serT_tRNA + 160 serV_tRNA + 160 thr1_tRNA + 100 thr2_tRNA + 60 thr3_tRNA + 80 thrU_tRNA + 80 trpT_tRNA + 180 tyr1_tRNA + 240 val1_tRNA + 140 val2_tRNA + 80 val3_tRNA. tl_elo_b0750_20_rib2, no gene assigned.
- 3332 EF-G.GTP + 224 EF-Tu.GTP.ala1-tRNA + 70 EF-Tu.GTP.ala2-tRNA + 84 EF-Tu.GTP.arg1-tRNA + 14 EF-Tu.GTP.argU-tRNA + 14 EF-Tu.GTP.argX-tRNA + 140 EF-Tu.GTP.asn1-tRNA + 56 EF-Tu.GTP.asp1-tRNA + 42 EF-Tu.GTP.cysT-tRNA + 98 EF-Tu.GTP.gln1-tRNA + 42 EF-Tu.GTP.gln2-tRNA + 112 EF-Tu.GTP.glu1-tRNA + 154 EF-Tu.GTP.gly1-tRNA + 14 EF-Tu.GTP.glyT-tRNA + 28 EF-Tu.GTP.glyU-tRNA + 28 EF-Tu.GTP.hisR-tRNA + 336 EF-Tu.GTP.ile1-tRNA + 28 EF-Tu.GTP.ile2-tRNA + 182 EF-Tu.GTP.leu1-tRNA + 112 EF-Tu.GTP.leu2-tRNA + 70 EF-Tu.GTP.leuU-tRNA + 14 EF-Tu.GTP.leuW-tRNA + 56 EF-Tu.GTP.leuZ-tRNA + 56 EF-Tu.GTP.lys1-tRNA + 140 EF-Tu.GTP.met1-tRNA + 238 EF-Tu.GTP.phe1-tRNA + 56 EF-Tu.GTP.pro1-tRNA + 14 EF-Tu.GTP.pro2-tRNA + 28 EF-Tu.GTP.proM-tRNA + 14 EF-Tu.GTP.ser1-tRNA + 28 EF-Tu.GTP.ser2-tRNA + 28 EF-Tu.GTP.ser3-tRNA + 42 EF-Tu.GTP.serT-tRNA + 126 EF-Tu.GTP.serV-tRNA + 56 EF-Tu.GTP.thr1-tRNA + 42 EF-Tu.GTP.thr3-tRNA + 126 EF-Tu.GTP.trpT-tRNA + 112 EF-Tu.GTP.tyr1-tRNA + 182 EF-Tu.GTP.val1-tRNA + 42 EF-Tu.GTP.val2-tRNA + 84 EF-Tu.GTP.val3-tRNA + 16660 mg2 + rib_ini_b0751_14 -> rib_70_elo1_b0751_14_cplx. tl_elo_b0751_14_rib1, no gene assigned.